AGORA2 Campylobacter jejuni subsp jejuni NW: genome-scale metabolic model of Campylobacter jejuni subsp jejuni NW (version 2.01)
AGORA2 reconstructs the metabolism of human-associated microbes: drafts from KBase/ModelSEED refined with the DEMETER pipeline (Heinken et al. 2023, PMID 36658342).

The model has 1349 reactions, 1359 metabolites and 697 genes. Metabolites by compartment: cytosol 1147, extracellular space 106, periplasm 106.

Subsystems (reactions, genes):
- Transport, periplasmatic: 207, 0
- Glycerophospholipid metabolism: 136, 34
- Exchange/demand reaction: 120, 106
- Fatty acid synthesis: 100, 7
- Nucleotide interconversion: 54, 30
- Lipopolysaccharide biosynthesis: 30, 20
- Folate metabolism: 29, 23
- Arginine and proline metabolism: 28, 31
- Cell wall biosynthesis: 25, 28
- Xenobiotics metabolism: 24, 17
- Valine, leucine, and isoleucine metabolism: 23, 15
- Methionine and cysteine metabolism: 21, 22
- Citric acid cycle: 19, 22
- Ubiquinone and other terpenoid-quinone biosynthesis: 19, 8
- Reactions with no subsystem: 19, 8
- Glycolysis/gluconeogenesis: 18, 19
- Peptide metabolism: 18, 3
- Biotin metabolism: 15, 6
- Lysine metabolism: 15, 22
- Pyruvate metabolism: 15, 18
- Histidine metabolism: 15, 13
- Terpenoid backbone biosynthesis: 15, 10
- Flavonoid, isoflavonoid, and polyphenol metabolism: 15, 9
- Vitamin B6 metabolism: 14, 13
- Glycine, serine, alanine, and threonine metabolism: 14, 16
- Tryptophan metabolism: 13, 17
- CoA synthesis: 12, 11
- Pyrimidine synthesis: 12, 13
- NAD metabolism: 12, 11
- Purine catabolism: 11, 7
- Miscellaneous: 11, 15
- Aminosugar metabolism: 11, 16
- Purine synthesis: 11, 15
- Vitamin B2 metabolism: 11, 11
- Phenylalanine metabolism: 11, 14
- Vitamin B12 metabolism: 10, 1
- Thiamine metabolism: 10, 13
- Glutamate metabolism: 10, 12
- Pyrimidine catabolism: 9, 6
- Pentose phosphate pathway: 9, 11
- Alanine and aspartate metabolism: 9, 12
- Propanoate metabolism: 8, 13
- Pentose and glucuronate interconversions: 8, 11
- Urea cycle: 8, 8
- Heme synthesis: 8, 8
- Beta-alanine metabolism: 7, 9
- Tyrosine metabolism: 7, 12
- Glyoxylate and dicarboxylate metabolism: 7, 9
- Nucleotide sugar metabolism: 6, 6
- Fructose and mannose metabolism: 6, 9
- Sulfur metabolism: 5, 7
- Glutathione metabolism: 5, 4
- Drug metabolism: 5, 1
- Inositol phosphate metabolism: 5, 6
- Unassigned: 5, 3
- Zeatin biosynthesis: 4, 4
- N-glycan degradation: 4, 4
- Atrazine degradation: 4, 3
- Phenylpropanoid biosynthesis: 4, 2
- O-glycan degradation: 4, 1
- Vitamin A metabolism: 4, 5
- Galactose metabolism: 3, 10
- Tetrahydrobiopterin metabolism: 3, 3
- Cholesterol metabolism: 3, 2
- Methane metabolism: 3, 2
- Others: 3, 4
- ROS detoxification: 3, 9
- Benzoate degradation: 2, 2
- Aminobenzoate degradation: 2, 3
- Fatty acid oxidation: 2, 5
- Nucleotide salvage pathway: 2, 4
- Squalene and cholesterol synthesis: 2, 3
- Bile acid metabolism: 2, 0
- tRNA Charging: 2, 3
- Geraniol degradation: 2, 3
- Taurine and hypotaurine metabolism: 2, 4
- Histone phosphorylation: 2, 4
- Limonene and pinene degradation: 2, 2
- Ascorbate and aldarate metabolism: 1, 2
- Plant polysaccharide degradation: 1, 1
- Steroid metabolism: 1, 1
- Transport, extracellular: 1, 0
- C5-branched dibasic acid metabolism: 1, 2
- Toluene degradation: 1, 1
- Nicotine degradation: 1, 1
- Naphthalene degradation: 1, 1
- Cyanoamino acid metabolism: 1, 2
- Oxidative phosphorylation: 1, 2
- Carbon fixation in photosynthetic organisms: 1, 1
- Starch and sucrose metabolism: 1, 3
- Isoquinoline alkaloid biosynthesis: 1, 1
- Selenoamino acid metabolism: 1, 1
- Bile acid synthesis: 1, 2